SRR9274951.asm1 (Gibbons-Lab/2021_microbiome_course_data): genome-scale metabolic model of an organism or community that the file does not name
File SRR9274951.asm1.xml.gz in the GitHub repository Gibbons-Lab/2021_microbiome_course_data.
Description: This model was built with CarveMe version 1.5.1

The model has 2101 reactions, 1350 metabolites and 525 genes. Metabolites by compartment: cytosol 874, extracellular space 242, periplasm 234.
The model file names no subsystems; reactions are grouped by the subsystem or pathway that their identifiers have in BiGG, VMH, KEGG or MetaCyc, so a group may be only a fragment of its pathway.

Subsystems (reactions, genes):
- Exchange and demand reactions: 244, 0
- Transport, Inner Membrane: 202, 94
- Transport: 168, 112
- Cofactor and Prosthetic Group Biosynthesis: 101, 69
- Alternate Carbon Metabolism: 97, 64
- Nucleotide Salvage Pathway: 93, 41
- Glycerophospholipid metabolism: 87, 8
- Transport, Outer Membrane Porin: 77, 2
- PHAs Metabolism: 68, 2
- Cell Envelope Biosynthesis: 46, 24
- Inorganic Ion Transport and Metabolism: 46, 42
- Transport, extracellular: 45, 27
- Amino Acid Metabolism: 41, 24
- Reactions with no subsystem: 41, 25
- Arginine and proline metabolism: 30, 19
- Methionine Metabolism: 29, 16
- Purine and Pyrimidine Biosynthesis: 28, 31
- Murein Recycling: 26, 10
- Glycolysis / Gluconeogenesis: 25, 26
- Fatty Acid Metabolism: 20, 10
- Tyrosine, Tryptophan, and Phenylalanine Metabolism: 20, 22
- Transport, Outer Membrane: 18, 0
- Valine, leucine, and isoleucine metabolism: 18, 16
- Cofactor and Prosthetic Group Metabolism: 17, 14
- Threonine and Lysine Metabolism: 16, 19
- Histidine metabolism: 14, 11
- Pentose phosphate pathway: 14, 13
- Cysteine Metabolism: 13, 12
- Amino acids and related molecules: 13, 9
- Citric Acid Cycle: 13, 14
- Nucleotide Metabolism: 13, 11
- Oxidative Phosphorylation: 13, 15
- Starch and sucrose metabolism: 13, 13
- Folate Metabolism: 13, 11
- ATP-driven transport: 12, 18
- Murein Biosynthesis: 11, 5
- Glycine and Serine Metabolism: 11, 15
- Butanoate metabolism: 10, 7
- Pyruvate metabolism: 10, 13
- Purine metabolism: 10, 7
- Alternate Carbon and Nitrogen source, Amines and Polyamines Metabolism: 10, 1
- Xenobiotic tolerance: 10, 1
- Membrane Lipid Metabolism: 8, 4
- Polyprenyl Metabolism: 8, 3
- Glutamate metabolism: 8, 15
- Metabolite Repair: 8, 2
- Alanine and Aspartate Metabolism: 7, 11
- Lipid Metabolism: 7, 4
- Fatty acid activation: 7, 5
- Transport, ABC system: 6, 11
- Carbohydrates and related molecules: 6, 4
- Nitrogen metabolism: 6, 5
- Glycine, serine and threonine metabolism: 6, 6
- Secondary transporters: 6, 4
- Iron uptake and metabolism: 6, 3
- Fructose and mannose metabolism: 5, 3
- Pentose and glucuronate interconversions: 5, 3
- Pyrimidine metabolism: 5, 4
- Folate biosynthesis: 5, 3
- Valine, leucine and isoleucine degradation: 5, 3
- Aromatic Compounds Degradation, B Ketoadipate pathway: 4, 1
- Lysine metabolism: 4, 3
- Methylglyoxal Metabolism: 4, 6
- Aromatic Compound degradation: 4, 2
- Redox Metabolism: 4, 2
- Glyoxylate and dicarboxylate metabolism: 4, 3
- Glyoxylate Metabolism: 4, 2
- Sterol Biosynthesis: 4, 1
- Fatty acid synthesis: 4, 1
- Mannan Metabolism: 4, 1
- Xylan Metabolism: 4, 2
- Vitamins and Cofactor Biosynthesis: 4, 2
- Anaplerotic Reactions: 4, 4
- Thiamine metabolism: 4, 3
- Central Metabolism: 3, 4
- Amino acid metabolism: Valine, Leucine and Isoleucine biosynthesis: 3, 3
- Transport of unknown mechanism: 3, 1
- Purine metabolism (De novo): 3, 4
- Cell Envelope Biosynthesis, Cellulose Metabolism: 3, 1
- Sulfur metabolism: 3, 0
- PEP-dependent transporter: 3, 2
- Galactose metabolism: 3, 2
- Inositol phosphate metabolism: 3, 2
- Nucleotides and nucleic acids: 3, 2
- Cell Wall/Membrane/Envelope Metabolism: 3, 2
- Ubiquinone and other terpenoid-quinone biosynthesis: 2, 0
- Benzoate degradation: 2, 1
- Riboflavin metabolism: 2, 3
- Selenoamino acid metabolism: 2, 2
- Lysine biosynthesis: 2, 2
- Nucleotides: 2, 2
- Stickland Reaction: 2, 3
- Glycerolipid metabolism: 2, 6
- Other Amino Acid Metabolism: 2, 3
- One carbon pool by folate: 2, 2
- NAD Metabolism: 2, 2
- Fatty Acid Degradation: 2, 5
- Energy Production and Conversion: 2, 1
- Lysine degradation: 2, 0
- Glucan Metabolism: 2, 2
- Terpenoid backbone biosynthesis: 2, 1
- Mannitol Metabolism: 2, 1
- Nicotinate and nicotinamide metabolism: 2, 1
- Biomass and maintenance functions: 2, 1
- TCA cycle: 2, 2
- Inorganic polyphosphates metabolism: 2, 1
- Aminosugar metabolism: 2, 2
- Pantothenate and CoA biosynthesis: 1, 0
- Aminosugars metabolism: 1, 1
- Amino acid metabolism: Cysteine and Methionine metabolism: 1, 1
- IMP Biosynthesis: 1, 2
- Phenylalanine, tyrosine and tryptophan biosynthesis: 1, 2
- Cofactor and Prosthetic Group Biosynthesis, Pantothenate and CoA Biosynthesis: 1, 1
- Alanine, aspartate and glutamate metabolism: 1, 1
- Cellulose Metabolism: 1, 1
- Carbon metabolism: 1, 0
- Heavy Metal Tolerance: 1, 1
- Alternate Carbon, Ascorbate and Aldarate Metabolism: 1, 1
- Pyrimidine catabolism: 1, 2
- Methionine Salvage: 1, 0
- Transport, solvent extrusion: 1, 1
- Methane metabolism: 1, 1
- Cholesterol metabolism: 1, 2
- Putative Transporters: 1, 1
- Sulfite metabolism: 1, 0
- Citrate cycle (TCA cycle): 1, 1
- Lipids: 1, 1
- Fatty acid elongation: 1, 1
- L-alpha-aminoadipic acid (L-AAA) biosynthesis: 1, 0
- Laminarine Metabolism: 1, 2
- Cysteine and methionine metabolism: 1, 0
- Cofactor biosynthesis: Folate biosynthesis: 1, 1
- beta-Alanine metabolism: 1, 1
- Other: 1, 0
- NO3 transport: 1, 0
- ORN transport: 1, 1
- Vitamin B6 metabolism: 1, 0
- Aromatic Acid Breakdown: 1, 0
- Phenylalanine metabolism: 1, 0
- Pyruvate metabolism/TCA Reactions: 1, 1
- Calvin cycle/Pentose phosphate pathway: 1, 1
- Propanoate metabolism: 1, 2
- CoA Biosynthesis: 1, 1
- Translation: 1, 2
- Raffinose Metabolism: 1, 1
- Alternate Carbon source: 1, 1
- Oxidoreduction of electron transfer metabolites: 1, 1
- MAL transport: 1, 0
- Sulfur Cysteine and methionine metabolism: 1, 0
- Thiamin Biosynthesis: 1, 1
- Tryptophan metabolism: 1, 4
- Peptidoglycan Metabolism: 1, 1
- Channel-type facilitator: 1, 1
- Coenzymes and prosthetic groups: 1, 0
- ROS Detoxification: 1, 0

Biomass reaction Biomass reaction: 0.000223 10-Formyltetrahydrofolate + 0.513689 L-Alanine + 0.000223 S-Adenosyl-L-methionine + 0.295792 L-Arginine + 0.241055 L-Asparagine + 0.241055 L-Aspartate + 54.1248 ATP + 0.005205 Calcium + 0.005205 Chloride + 0.000576 Coenzyme A + 0.0001 Co2+ + 0.133508 CTP + 0.000709 Copper + 0.09158 L-Cysteine + 0.026166 DATP + 0.027017 DCTP + 0.027017 DGTP + 0.026166 DTTP + 0.000223 Flavin adenine dinucleotide oxidized + 0.006715 Fe2+ + 0.007808 Iron (Fe3+) + 0.26316 L-Glutamine + 0.26316 L-Glutamate + 0.612638 Glycine + 0.215096 GTP + 48.6015 H2O + 0.094738 L-Histidine + 0.290529 L-Isoleucine + 0.195193 Potassium + 0.450531 L-Leucine + 0.343161 L-Lysine + 0.153686 L-Methionine + 0.008675 Magnesium + 0.000223 5,10-Methylenetetrahydrofolate + 0.000691 Manganese + 0.0001 Menaquinol 8 + 0.001831 Nicotinamide adenine dinucleotide + 0.000447 Nicotinamide adenine dinucleotide phosphate + 0.185265 L-Phenylalanine + 0.221055 L-Proline + 0.000223 Pyridoxal 5'-phosphate + 0.000223 Riboflavin C17H20N4O6 + 0.215792 L-Serine + 0.004338 Sulfate + 0.000223 5,6,7,8-Tetrahydrofolate + 0.000223 Thiamine diphosphate + 0.253687 L-Threonine + 0.056843 L-Tryptophan + 0.137896 L-Tyrosine + 0.1 Undecaprenyl-diphospho-N-acetylmuramoyl-(N-acetylglucosamine)-L-ala-D-glu-meso-2,6-diaminopimeloyl-D-ala-D-ala + 0.144104 UTP + 0.423162 L-Valine + 0.000341 Zinc => 53.95 ADP + 53.95 H+ + 53.9457 Phosphate + 0.773903 Diphosphate